P3_C11 (Mvgnu/glyclact): Xenobiotic tolerance
Organism: an organism or community that the file does not name
11 reactions and 6 genes.
The model file names no subsystems; reactions are grouped by the subsystem or pathway that their identifiers have in BiGG, VMH, KEGG or MetaCyc, so a group may be only a fragment of its pathway.

1. TNT nitroreductase 4 Hydroxylamino 2 6 dinitrotoluene
   H+ + 2 Nicotinamide adenine dinucleotide phosphate - reduced + 2 4 6 Trinitrotoluene -> 4 Hydroxylamino 2 6 dinitrotoluene + H2O + 2 Nicotinamide adenine dinucleotide phosphate  (cytosol)
   Genes: FEBAMMCA_01318 or FEBAMMCA_01763 or FEBAMMCA_01993

2. 2 4 6 dinitrotoluene meisenheimer dihydrideTNT derived hydroxylamines condensation
   4 Hydroxylamino 2 6 dinitrotoluene + 2 4 6 trinitrotoluene Meisenheimer dihydride complex -> N N bis 3 5 dinitrotolyl amine + H2O + Nitrite  (cytosol)
   Genes: none (spontaneous)

3. N N bis 3 5 dinitrotolyl  amine extrusion pump
   N N bis 3 5 dinitrotolyl amine [cytosol] + H+ [periplasm] -> N N bis 3 5 dinitrotolyl amine [extracellular space] + H+ [cytosol]
   Genes: FEBAMMCA_00724 and FEBAMMCA_01263 and FEBAMMCA_02413

4. TNT nitroreductase 4 Hydroxylamino 2 6 dinitrotoluene
   H+ + 2 Nicotinamide adenine dinucleotide - reduced + 2 4 6 Trinitrotoluene -> 4 Hydroxylamino 2 6 dinitrotoluene + H2O + 2 Nicotinamide adenine dinucleotide  (cytosol)
   Genes: FEBAMMCA_01993

5. TNT nitroreductase 2 Hydroxylamino 4 6 dinitrotoluene
   H+ + 2 Nicotinamide adenine dinucleotide phosphate - reduced + 2 4 6 Trinitrotoluene -> 2 Hydroxylamino 4 6 dinitrotoluene + H2O + 2 Nicotinamide adenine dinucleotide phosphate  (cytosol)
   Genes: FEBAMMCA_01763 or FEBAMMCA_01993

6. 2 4 6 dinitrotoluene meisenheimer dihydrideTNT derived hydroxylamines condensation
   2 Hydroxylamino 4 6 dinitrotoluene + 2 4 6 trinitrotoluene Meisenheimer dihydride complex -> N 2 methyl 3 5 dinitrophenyl 4 methyl 3 5 dinitroaniline + H2O + Nitrite  (cytosol)
   Genes: none (spontaneous)

7. N  2 methyl 3 5 dinitrophenyl  4 methyl 3 5 dinitroaniline extrusion pump
   N 2 methyl 3 5 dinitrophenyl 4 methyl 3 5 dinitroaniline [cytosol] + H+ [periplasm] -> N 2 methyl 3 5 dinitrophenyl 4 methyl 3 5 dinitroaniline [extracellular space] + H+ [cytosol]
   Genes: FEBAMMCA_00724 and FEBAMMCA_01263 and FEBAMMCA_02413

8. TNT nitroreductase 2 Hydroxylamino 4 6 dinitrotoluene
   H+ + 2 Nicotinamide adenine dinucleotide - reduced + 2 4 6 Trinitrotoluene -> 2 Hydroxylamino 4 6 dinitrotoluene + H2O + 2 Nicotinamide adenine dinucleotide  (cytosol)
   Genes: FEBAMMCA_01993

9. TNT nitroreductase Meisenheimer monohydride complex forming
   H+ + Nicotinamide adenine dinucleotide phosphate - reduced + 2 2 4 6 Trinitrotoluene -> Nicotinamide adenine dinucleotide phosphate + 2 2 4 6 Trinitrotoluene Meisenheimer monohydride complex  (cytosol)
   Genes: FEBAMMCA_01763

10. TNT nitroreductase Meisenheimer dihydride complex forming
   H+ + Nicotinamide adenine dinucleotide phosphate - reduced + 2 2 4 6 Trinitrotoluene Meisenheimer monohydride complex -> Nicotinamide adenine dinucleotide phosphate + 2 2 4 6 trinitrotoluene Meisenheimer dihydride complex  (cytosol)
   Genes: FEBAMMCA_01763

11. 2 4 6 trinitrotoluene extrusion pump
   H+ [periplasm] + 2 4 6 Trinitrotoluene [cytosol] -> H+ [cytosol] + 2 4 6 Trinitrotoluene [extracellular space]
   Genes: FEBAMMCA_00724 and FEBAMMCA_01263 and FEBAMMCA_02413